ModelinRefCondition_dtmp (SystemsBioinformatics/cbmpy): Cell Envelope Biosynthesis
Organism: an organism or community that the file does not name
70 reactions.
The model file names no subsystems; reactions are grouped by the subsystem or pathway that their identifiers have in BiGG, VMH, KEGG or MetaCyc, so a group may be only a fragment of its pathway.

1. glutamine-fructose-6-phosphate transaminase, EC 2.6.1.16
   L-Glutamine + D-Fructose 6-phosphate → L-Glutamate + D-Glucosamine 6-phosphate  (cytosol)

2. phosphoglucosamine mutase, EC 5.4.2.10
   D-Glucosamine 1-phosphate ⇌ D-Glucosamine 6-phosphate  (cytosol)

3. glutamate racemase, EC 5.1.1.3
   D-Glutamate ⇌ L-Glutamate  (cytosol)

4. 3-oxoacyl-[acyl-carrier-protein] reductase (n-C4_0), EC 1.1.1.100
   H+ + NADPH + Acetoacetyl-ACP ⇌ (3R)-3-Hydroxyacyl-[acyl-carrier protein] + NADP+  (cytosol)

5. 3-hydroxyacyl-[acyl-carrier-protein] dehydratase (n-C4_0), EC 4.2.1.58
   (3R)-3-Hydroxyacyl-[acyl-carrier protein] → H2O + But-2-enoyl-[acyl-carrier protein]  (cytosol)

6. enoyl-[acyl-carrier-protein] reductase (NADPH) (n-C4_0), EC 2.3.1.86
   H+ + But-2-enoyl-[acyl-carrier protein] + NADPH → NADP+ + Butyryl-ACP (n-C4_0ACP)  (cytosol)

7. 3-oxoacyl-[acyl-carrier-protein] synthase (n-C6_0), EC 2.3.1.86
   H+ + Malonyl-[acyl-carrier protein] + Butyryl-ACP (n-C4_0ACP) → CO2 + 3-Oxohexanoyl-[acyl-carrier protein] + acyl carrier protein  (cytosol)

8. 3-oxoacyl-[acyl-carrier-protein] reductase (n-C6_0), EC 1.1.1.100, 2.3.1.-, 2.3.1.85
   H+ + NADPH + 3-Oxohexanoyl-[acyl-carrier protein] ⇌ (R)-3-Hydroxyhexanoyl-[acyl-carrier protein] + NADP+  (cytosol)

9. 3-hydroxyacyl-[acyl-carrier-protein] dehydratase (n-C6_0), EC 2.3.1.-, 2.3.1.85, 2.3.1.86
   (R)-3-Hydroxyhexanoyl-[acyl-carrier protein] → H2O + trans-Hex-2-enoyl-[acyl-carrier protein]  (cytosol)

10. enoyl-[acyl-carrier-protein] reductase (NADPH) (n-C6_0), EC 2.3.1.86
   H+ + trans-Hex-2-enoyl-[acyl-carrier protein] + NADPH → NADP+ + Hexanoyl-ACP (n-C6_0ACP)  (cytosol)

11. 3-oxoacyl-[acyl-carrier-protein] synthase (n-C8_0), EC 2.3.1.86
   H+ + Malonyl-[acyl-carrier protein] + Hexanoyl-ACP (n-C6_0ACP) → CO2 + 3-Oxooctanoyl-[acyl-carrier protein] + acyl carrier protein  (cytosol)

12. 3-oxoacyl-[acyl-carrier-protein] reductase (n-C8_0), EC 1.1.1.100, 2.3.1.-, 2.3.1.85
   H+ + NADPH + 3-Oxooctanoyl-[acyl-carrier protein] ⇌ (R)-3-Hydroxyoctanoyl-[acyl-carrier protein] + NADP+  (cytosol)

13. 3-hydroxyacyl-[acyl-carrier-protein] dehydratase (n-C8_0), EC 2.3.1.-, 2.3.1.85, 2.3.1.86
   (R)-3-Hydroxyoctanoyl-[acyl-carrier protein] → H2O + trans-Oct-2-enoyl-[acyl-carrier protein]  (cytosol)

14. enoyl-[acyl-carrier-protein] reductase (NADPH) (n-C8_0), EC 2.3.1.86
   H+ + trans-Oct-2-enoyl-[acyl-carrier protein] + NADPH → NADP+ + Octanoyl-ACP (n-C8_0ACP)  (cytosol)

15. 3-oxoacyl-[acyl-carrier-protein] synthase (n-C10_0), EC 2.3.1.86
   H+ + Malonyl-[acyl-carrier protein] + Octanoyl-ACP (n-C8_0ACP) → CO2 + 3-Oxodecanoyl-[acyl-carrier protein] + acyl carrier protein  (cytosol)

16. 3-oxoacyl-[acyl-carrier-protein] reductase (n-C10_0), EC 1.1.1.100, 2.3.1.-, 2.3.1.85
   H+ + 3-Oxodecanoyl-[acyl-carrier protein] + NADPH ⇌ (R)-3-Hydroxydecanoyl-[acyl-carrier protein] + NADP+  (cytosol)

17. 3-hydroxyacyl-[acyl-carrier-protein] dehydratase (n-C10_0), EC 2.3.1.-, 2.3.1.85, 2.3.1.86
   (R)-3-Hydroxydecanoyl-[acyl-carrier protein] → H2O + trans-Dec-2-enoyl-[acyl-carrier protein]  (cytosol)

18. enoyl-[acyl-carrier-protein] reductase (NADPH) (n-C10_0), EC 2.3.1.86
   H+ + trans-Dec-2-enoyl-[acyl-carrier protein] + NADPH → NADP+ + Decanoyl-ACP (n-C10_0ACP)  (cytosol)

19. 3-oxoacyl-[acyl-carrier-protein] synthase (n-C12_0), EC 2.3.1.86
   H+ + Malonyl-[acyl-carrier protein] + Decanoyl-ACP (n-C10_0ACP) → CO2 + 3-Oxododecanoyl-[acyl-carrier protein] + acyl carrier protein  (cytosol)

20. 3-oxoacyl-[acyl-carrier-protein] reductase (n-C12_0), EC 1.1.1.100, 2.3.1.-, 2.3.1.85
   H+ + NADPH + 3-Oxododecanoyl-[acyl-carrier protein] ⇌ (R)-3-Hydroxydodecanoyl-[acyl-carrier protein] + NADP+  (cytosol)

21. 3-hydroxyacyl-[acyl-carrier-protein] dehydratase (n-C12_0), EC 2.3.1.-, 2.3.1.85, 2.3.1.86
   (R)-3-Hydroxydodecanoyl-[acyl-carrier protein] → H2O + trans-Dodec-2-enoyl-[acyl-carrier protein]  (cytosol)

22. enoyl-[acyl-carrier-protein] reductase (NADPH) (n-C12_0), EC 2.3.1.86
   H+ + trans-Dodec-2-enoyl-[acyl-carrier protein] + NADPH → NADP+ + Dodecanoyl-ACP (n-C12_0ACP)  (cytosol)

23. 3-oxoacyl-[acyl-carrier-protein] synthase (n-C14_0), EC 2.3.1.86
   H+ + Malonyl-[acyl-carrier protein] + Dodecanoyl-ACP (n-C12_0ACP) → CO2 + 3-Oxotetradecanoyl-[acyl-carrier protein] + acyl carrier protein  (cytosol)

24. 3-oxoacyl-[acyl-carrier-protein] reductase (n-C14_0), EC 1.1.1.100, 2.3.1.-, 2.3.1.85
   H+ + NADPH + 3-Oxotetradecanoyl-[acyl-carrier protein] → (R)-3-Hydroxytetradecanoyl-[acyl-carrier protein] + NADP+  (cytosol)

25. 3-hydroxyacyl-[acyl-carrier-protein] dehydratase (n-C14_0), EC 2.3.1.-, 2.3.1.85, 2.3.1.86
   (R)-3-Hydroxytetradecanoyl-[acyl-carrier protein] → H2O + trans-Tetradec-2-enoyl-[acyl-carrier protein]  (cytosol)

26. enoyl-[acyl-carrier-protein] reductase (NADPH) (n-C14_0), EC 2.3.1.86
   H+ + trans-Tetradec-2-enoyl-[acyl-carrier protein] + NADPH → NADP+ + Myristoyl-ACP (n-C14_0ACP)  (cytosol)

27. 3-oxoacyl-[acyl-carrier-protein] synthase (n-C16_0), EC 2.3.1.86
   H+ + Malonyl-[acyl-carrier protein] + Myristoyl-ACP (n-C14_0ACP) → CO2 + 3-Oxohexadecanoyl-[acyl-carrier protein] + acyl carrier protein  (cytosol)

28. 3-oxoacyl-[acyl-carrier-protein] reductase (n-C16_0), EC 1.1.1.100, 2.3.1.-, 2.3.1.85
   H+ + NADPH + 3-Oxohexadecanoyl-[acyl-carrier protein] ⇌ R-3-hydroxypalmitoyl-[acyl-carrier protein] + NADP+  (cytosol)

29. 3-hydroxyacyl-[acyl-carrier-protein] dehydratase (n-C16_0), EC 2.3.1.-, 2.3.1.85, 2.3.1.86
   R-3-hydroxypalmitoyl-[acyl-carrier protein] → H2O + trans-Hexadec-2-enoyl-[acyl-carrier protein]  (cytosol)

30. enoyl-[acyl-carrier-protein] reductase (NADPH) (n-C16_0), EC 1.3.1.10
   H+ + trans-Hexadec-2-enoyl-[acyl-carrier protein] + NADPH → NADP+ + Palmitoyl-ACP (n-C16_0ACP)  (cytosol)

31. 3-oxoacyl-[acyl-carrier-protein] synthase (n-C18_0), EC 2.3.1.41
   H+ + Malonyl-[acyl-carrier protein] + Palmitoyl-ACP (n-C16_0ACP) → CO2 + 3-Oxooctadecanoyl-[acyl-carrier protein] + acyl carrier protein  (cytosol)

32. 3-oxoacyl-[acyl-carrier-protein] reductase (n-C18_0), EC 1.1.1.100
   H+ + NADPH + 3-Oxooctadecanoyl-[acyl-carrier protein] → (R)-3-Hydroxyoctadecanoyl-[acyl-carrier protein] + NADP+  (cytosol)

33. 3-hydroxyacyl-[acyl-carrier-protein] dehydratase (n-C18_0), EC 2.3.1.-, 4.2.1.-, 4.2.1.61
   (R)-3-Hydroxyoctadecanoyl-[acyl-carrier protein] → H2O + trans-octadec-2-enoyl-[acyl-carrier protein]  (cytosol)

34. enoyl-[acyl-carrier-protein] reductase (NADPH) (n-C18_0), EC 1.3.1.10
   H+ + trans-octadec-2-enoyl-[acyl-carrier protein] + NADPH → NADP+ + Octadecanoyl-ACP (n-C18_0ACP)  (cytosol)

35. trans-2-decenoyl-ACP isomerase
   trans-Dec-2-enoyl-[acyl-carrier protein] ⇌ cis-dec-3-enoyl-[acyl-carrier protein] (n-C10_1)  (cytosol)

36. 3-oxoacyl-[acyl-carrier-protein] synthase (n-C12_1), EC 2.3.1.41
   H+ + Malonyl-[acyl-carrier protein] + cis-dec-3-enoyl-[acyl-carrier protein] (n-C10_1) → CO2 + 3-oxo-cis-dodec-5-enoyl-[acyl-carrier protein] + acyl carrier protein  (cytosol)

37. 3-oxoacyl-[acyl-carrier-protein] reductase (n-C12_1), EC 1.1.1.100
   H+ + NADPH + 3-oxo-cis-dodec-5-enoyl-[acyl-carrier protein] → (R)-3-hydroxy-cis-dodec-5-enoyl-[acyl-carrier protein] + NADP+  (cytosol)

38. 3-hydroxyacyl-[acyl-carrier-protein] dehydratase (n-C12_1), EC 4.2.1.61
   (R)-3-hydroxy-cis-dodec-5-enoyl-[acyl-carrier protein] → H2O + trans-3-cis-5-dodecenoyl-[acyl-carrier protein]  (cytosol)

39. enoyl-[acyl-carrier-protein] reductase (NADPH) (n-C12_1), EC 1.3.1.10
   H+ + trans-3-cis-5-dodecenoyl-[acyl-carrier protein] + NADPH → NADP+ + cis-dodec-5-enoyl-[acyl-carrier protein] (n-C12_1)  (cytosol)

40. 3-oxoacyl-[acyl-carrier-protein] synthase (n-C14_1), EC 2.3.1.41
   H+ + Malonyl-[acyl-carrier protein] + cis-dodec-5-enoyl-[acyl-carrier protein] (n-C12_1) → CO2 + 3-oxo-cis-myristol-7-eoyl-[acyl-carrier protein] + acyl carrier protein  (cytosol)

41. 3-oxoacyl-[acyl-carrier-protein] reductase (n-C14_1), EC 1.1.1.100
   H+ + NADPH + 3-oxo-cis-myristol-7-eoyl-[acyl-carrier protein] → (R)-3-hydroxy-cis-myristol-7-eoyl-[acyl-carrier protein] + NADP+  (cytosol)

42. 3-hydroxyacyl-[acyl-carrier-protein] dehydratase (n-C14_1), EC 4.2.1.61
   (R)-3-hydroxy-cis-myristol-7-eoyl-[acyl-carrier protein] → H2O + trans-3-cis-7-myristoleoyl-[acyl-carrier protein]  (cytosol)

43. enoyl-[acyl-carrier-protein] reductase (NADPH) (n-C14_1), EC 1.3.1.10
   H+ + trans-3-cis-7-myristoleoyl-[acyl-carrier protein] + NADPH → NADP+ + cis-tetradec-7-enoyl-[acyl-carrier protein] (n-C14_1)  (cytosol)

44. 3-oxoacyl-[acyl-carrier-protein] synthase (n-C16_1), EC 2.3.1.41
   H+ + Malonyl-[acyl-carrier protein] + cis-tetradec-7-enoyl-[acyl-carrier protein] (n-C14_1) → CO2 + 3-oxo-cis-palm-9-eoyl-[acyl-carrier protein] + acyl carrier protein  (cytosol)

45. 3-oxoacyl-[acyl-carrier-protein] reductase (n-C16_1), EC 1.1.1.100
   H+ + NADPH + 3-oxo-cis-palm-9-eoyl-[acyl-carrier protein] → (R)-3-hydroxy-cis-palm-9-eoyl-[acyl-carrier protein] + NADP+  (cytosol)

46. 3-hydroxyacyl-[acyl-carrier-protein] dehydratase (n-C16_1), EC 4.2.1.61
   (R)-3-hydroxy-cis-palm-9-eoyl-[acyl-carrier protein] → H2O + trans-3-cis-9-palmitoleoyl-[acyl-carrier protein]  (cytosol)

47. enoyl-[acyl-carrier-protein] reductase (NADPH) (n-C16_1), EC 1.3.1.10
   H+ + trans-3-cis-9-palmitoleoyl-[acyl-carrier protein] + NADPH → NADP+ + cis-hexadec-9-enoyl-[acyl-carrier protein] (n-C16_1)  (cytosol)

48. 3-oxoacyl-[acyl-carrier-protein] synthase (n-C18_1), EC 2.3.1.179
   H+ + Malonyl-[acyl-carrier protein] + cis-hexadec-9-enoyl-[acyl-carrier protein] (n-C16_1) → CO2 + 3-oxo-cis-vacc-11-enoyl-[acyl-carrier protein] + acyl carrier protein  (cytosol)

49. 3-oxoacyl-[acyl-carrier-protein] reductase (n-C18_1), EC 1.1.1.100
   H+ + NADPH + 3-oxo-cis-vacc-11-enoyl-[acyl-carrier protein] → (R)-3-hydroxy-cis-vacc-11-enoyl-[acyl-carrier protein] + NADP+  (cytosol)

50. 3-hydroxyacyl-[acyl-carrier-protein] dehydratase (n-C18_1), EC 4.2.1.61
   (R)-3-hydroxy-cis-vacc-11-enoyl-[acyl-carrier protein] → H2O + trans-3-cis-11-vacceoyl-[acyl-carrier protein]  (cytosol)

51. enoyl-[acyl-carrier-protein] reductase (NADPH) (n-C18_1), EC 1.3.1.10
   H+ + trans-3-cis-11-vacceoyl-[acyl-carrier protein] + NADPH → NADP+ + cis-octadec-11-enoyl-[acyl-carrier protein] (n-C18_1)  (cytosol)

52. D-alanine-D-alanine ligase (reversible), EC 6.3.2.4
   ATP + 2 D-Alanine ⇌ ADP + H+ + Phosphate + D-Alanyl-D-alanine  (cytosol)

53. UDP-N-acetylmuramoyl-L-alanyl-D-glutamyl-meso-2,6-diaminopimeloyl-D-alanyl-D-alanine synthetase, EC 6.3.2.10
   ATP + D-Alanyl-D-alanine + UDP-N-acetylmuramoyl-L-alanyl-D-gamma-glutamyl-meso-2,6-diaminopimelate → ADP + H+ + Phosphate + UDP-N-acetylmuramoyl-L-alanyl-D-glutamyl-meso-2,6-diaminopimeloyl-D-alanyl-D-alanine  (cytosol)

54. phospho-N-acetylmuramoyl-pentapeptide-transferase (meso-2,6-diaminopimelate), EC 2.7.8.13
   Undecaprenyl phosphate + UDP-N-acetylmuramoyl-L-alanyl-D-glutamyl-meso-2,6-diaminopimeloyl-D-alanyl-D-alanine → UMP + Undecaprenyl-diphospho-N-acetylmuramoyl-L-alanyl-D-glutamyl-meso-2,6-diaminopimeloyl-D-alanyl-D-alanine  (cytosol)

55. UDP-N-acetylglucosamine-N-acetylmuramyl-(pentapeptide)pyrophosphoryl-undecaprenol N-acetylglucosamine transferase, EC 2.4.1.227
   Undecaprenyl-diphospho-N-acetylmuramoyl-L-alanyl-D-glutamyl-meso-2,6-diaminopimeloyl-D-alanyl-D-alanine + UDP-N-acetyl-D-glucosamine → H+ + UDP + Undecaprenyl-diphospho-N-acetylmuramoyl-(N-acetylglucosamine)-L-ala-D-glu-meso-2,6-diaminopimeloyl-D-ala-D-ala  (cytosol)

56. mannose-1-phosphate guanylyltransferase(GDP), EC 2.7.7.22
   H+ + GDP + D-Mannose 1-phosphate → Phosphate + GDP-D-mannose  (cytosol)

57. GDP-D-mannose dehydratase, EC 4.2.1.47
   GDP-D-mannose → H2O + GDP-4-dehydro-6-deoxy-D-mannose  (cytosol)

58. undecaprenyl-diphosphatase
   H2O + Undecaprenyl diphosphate → H+ + Phosphate + Undecaprenyl phosphate  (cytosol)

59. glucose-1-phosphate thymidylyltransferase, EC 2.7.7.24
   H+ + dTTP + D-Glucose 1-phosphate → Diphosphate + dTDPglucose  (cytosol)

60. dTDPglucose 4,6-dehydratase, EC 4.2.1.46
   dTDPglucose → H2O + dTDP-4-dehydro-6-deoxy-D-glucose  (cytosol)

61. dTDP-4-dehydrorhamnose 3,5-epimerase, EC 5.1.3.13
   dTDP-4-dehydro-6-deoxy-D-glucose → dTDP-4-dehydro-6-deoxy-L-mannose  (cytosol)

62. dTDP-4-dehydrorhamnose reductase, EC 1.1.1.133
   H+ + NADPH + dTDP-4-dehydro-6-deoxy-L-mannose → NADP+ + dTDP-L-rhamnose  (cytosol)

63. myo-inositol 1-phosphatase, EC 3.1.3.25
   H2O + 1D-myo-Inositol 1-phosphate → Phosphate + myo-Inositol  (cytosol)

64. glucosamine-1-phosphate N-acetyltransferase, EC 2.3.1.157, 2.3.1.4
   Acetyl-CoA + D-Glucosamine 1-phosphate → H+ + CoA + N-Acetyl-D-glucosamine 1-phosphate  (cytosol)

65. UDP-N-acetylglucosamine diphosphorylase, EC 2.7.7.23
   H+ + UTP + N-Acetyl-D-glucosamine 1-phosphate → Diphosphate + UDP-N-acetyl-D-glucosamine  (cytosol)

66. UDP-N-acetylglucosamine 1-carboxyvinyltransferase, EC 2.5.1.7
   Phosphoenolpyruvate + UDP-N-acetyl-D-glucosamine → Phosphate + UDP-N-acetyl-3-O-(1-carboxyvinyl)-D-glucosamine  (cytosol)

67. UDP-N-acetylenolpyruvoylglucosamine reductase, EC 1.3.1.98
   H+ + NADPH + UDP-N-acetyl-3-O-(1-carboxyvinyl)-D-glucosamine → NADP+ + UDP-N-acetylmuramate  (cytosol)

68. UDP-N-acetylmuramoyl-L-alanine synthetase, EC 6.3.2.8
   ATP + L-Alanine + UDP-N-acetylmuramate → ADP + H+ + Phosphate + UDP-N-acetylmuramoyl-L-alanine  (cytosol)

69. UDP-N-acetylmuramoyl-L-alanyl-D-glutamate synthetase, EC 6.3.2.9
   ATP + D-Glutamate + UDP-N-acetylmuramoyl-L-alanine → ADP + H+ + Phosphate + UDP-N-acetylmuramoyl-L-alanyl-D-glutamate  (cytosol)

70. UDP-N-acetylmuramoyl-L-alanyl-D-glutamyl-meso-2,6-diaminopimelate synthetase, EC 6.3.2.13
   ATP + meso-2,6-Diaminoheptanedioate + UDP-N-acetylmuramoyl-L-alanyl-D-glutamate → ADP + H+ + Phosphate + UDP-N-acetylmuramoyl-L-alanyl-D-gamma-glutamyl-meso-2,6-diaminopimelate  (cytosol)